JX_bin_33_pep (JianfengLiu1/Biohydrogen_GEMs_iMeta): Fructose and mannose metabolism
Organism: an organism or community that the file does not name
4 reactions and 3 genes.
The model file names no subsystems; reactions are grouped by the subsystem or pathway that their identifiers have in BiGG, VMH, KEGG or MetaCyc, so a group may be only a fragment of its pathway.

- CTP + D-Fructose 6-phosphate => CDP + D-Fructose 1,6-bisphosphate + H+ in the cytosol. CD6P, encoded by JX_bin_33_GM000310.
- D-Fructose 1-phosphate <=> Dihydroxyacetone phosphate + D-Glyceraldehyde in the cytosol. D Fructose 1 phosphate D glyceraldehyde 3 phosphate lyase (EC 4.1.2.13), encoded by JX_bin_33_GM000866 or JX_bin_33_GM001088.
- D-Fructose 6-phosphate + ITP => D-Fructose 1,6-bisphosphate + H+ + IDP in the cytosol. ID6P, encoded by JX_bin_33_GM000310.
- D-Fructose 6-phosphate + UTP => D-Fructose 1,6-bisphosphate + H+ + UDP in the cytosol. UTP:D-fructose-6-phosphate 1-phosphotransferase EC:2.7.1.11, encoded by JX_bin_33_GM000310.